S4_minglc_871_04-11-2021 (andreas-wagner-uzh/community-assembly-2022): Tyrosine metabolism
Organism: an organism or community that the file does not name
7 reactions.
The model file names no subsystems; reactions are grouped by the subsystem or pathway that their identifiers have in BiGG, VMH, KEGG or MetaCyc, so a group may be only a fragment of its pathway.

1. 3,4-Dihydroxyphenylacetate:oxygen 2,3-oxidoreductase (decyclizing) (R03303)
   O2 + Homoprotocatechuate <-> 5-Carboxymethyl-2-hydroxymuconic semialdehyde  (cytosol)

2. 5-Carboxymethyl-2-hydroxymuconic-semialdehyde:NADP+ oxidoreductase (R04419)
   H2O + NADP + 5-Carboxymethyl-2-hydroxymuconic semialdehyde <-> NADPH + H+ + 5-Carboxymethyl-2-hydroxymuconate  (cytosol)

3. 3-Hydroxy-L-tyrosine carboxy-lyase (R02080)
   L-Dopa -> CO2 + dopa  (cytosol)

4. rxn01826 (R02520)
   O2 + Homogentisate -> H2O + CO2 + Gentisate aldehyde  (cytosol)

5. L-Tyrosine carboxy-lyase (R00736)
   L-Tyrosine -> CO2 + tym  (cytosol)

6. Tyramine:oxygen oxidoreductase(deaminating)(flavin-containing) (R02382)
   H2O + O2 + tym -> NH3 + H2O2 + 4-Hydroxyphenylacetaldehyde  (cytosol)

7. 4-Hydroxyphenylacetaldehyde:NADP+ oxidoreductase (R02697)
   H2O + NADP + 4-Hydroxyphenylacetaldehyde <-> NADPH + H+ + 4-Hydroxyphenylacetate  (cytosol)